One subsystem of SRR9220394.asm1 (Gibbons-Lab/2021_microbiome_course_data), a genome-scale metabolic model of an organism or community that the file does not name: 3 reactions and 2 genes.
The model file names no subsystems; reactions are grouped by the subsystem or pathway that their identifiers have in BiGG, VMH, KEGG or MetaCyc, so a group may be only a fragment of its pathway.

1. Myo Inositol 1 phosphate synthase, EC 5.5.1.4
   D-Glucose 6-phosphate => 1D-myo-Inositol 1-phosphate  (cytosol)
   Genes: k141_1113_9

2. 1D-myo-inositol-3-phosphate lyase (isomerizing), EC 5.5.1.4
   D-Glucose 6-phosphate <=> 1D-myo-Inositol 3-phosphate  (cytosol)

3. 1D-myo-Inositol 3-phosphate phosphohydrolase, EC 3.1.3.25
   H2O + 1D-myo-Inositol 3-phosphate => Myo-Inositol + Phosphate  (cytosol)
   Genes: k141_1216_50

Subsystem: Inositol phosphate metabolism